Pathway: Microbial metabolism in diverse environments - Parasphingopyxis algicola (part 2 of 2)
KEGG pathway palg01120
Organism: Parasphingopyxis algicola (Prokaryotes > Bacteria > Alphaproteobacteria > Parasphingopyxis)
Genes are placed on KEGG's reference pathway by orthology. The organism may not use every step.

## Further reactions
* Uroporphyrinogen III <=> Precorrin 2. 2 S-Adenosyl-L-methionine + Uroporphyrinogen III <=> 2 S-Adenosyl-L-homocysteine + Precorrin 2 (R03194, EC 2.1.1.107). Catalysed by uroporphyrin-III C-methyltransferase / precorrin-2 dehydrogenase / sirohydrochlorin ferrochelatase: HFP57_11285; uroporphyrin-III C-methyltransferase: cobA (HFP57_01695).
* Precorrin 2 <=> Sirohydrochlorin. Precorrin 2 + NAD+ <=> Sirohydrochlorin + NADH + H+ (R03947, EC 1.3.1.76). Catalysed by uroporphyrin-III C-methyltransferase / precorrin-2 dehydrogenase / sirohydrochlorin ferrochelatase: HFP57_11285.
* Isocitrate <=> Glyoxylate. Isocitrate <=> Succinate + Glyoxylate (R00479, EC 4.1.3.1). Catalysed by isocitrate/methylisocitrate lyase: aceA (HFP57_13125).
* 3-Phospho-D-glycerate <=> 3-Phosphonooxypyruvate. 3-Phospho-D-glycerate + NAD+ <=> 3-Phosphonooxypyruvate + NADH + H+ (R01513, EC 1.1.1.95). Catalysed by D-3-phosphoglycerate dehydrogenase / 2-oxoglutarate reductase: HFP57_08110.
* D-Fructose 6-phosphate <=> D-Fructose 1,6-bisphosphate. Diphosphate + D-Fructose 6-phosphate <=> Orthophosphate + D-Fructose 1,6-bisphosphate (R00764, EC 2.7.1.90). Catalysed by ATP-dependent phosphofructokinase / diphosphate-dependent phosphofructokinase: HFP57_11690.
* D-Ribose 5-phosphate <=> 5-Phospho-alpha-D-ribose 1-diphosphate. ATP + D-Ribose 5-phosphate <=> AMP + 5-Phospho-alpha-D-ribose 1-diphosphate (R01049, EC 2.7.6.1). Catalysed by ribose-phosphate pyrophosphokinase: HFP57_11610.
* L-Serine <=> O-Acetyl-L-serine. L-Serine + Acetyl-CoA <=> O-Acetyl-L-serine + CoA (R00586, EC 2.3.1.30). Catalysed by serine O-acetyltransferase: HFP57_06150.
* Hydrogen sulfide + O-Acetyl-L-serine <=> Acetate + L-Cysteine. O-Acetyl-L-serine + Hydrogen sulfide <=> L-Cysteine + Acetate (R00897, EC 2.5.1.47). Catalysed by cysteine synthase: cysK (HFP57_02710), HFP57_14135, HFP57_15425.
* L-Serine <=> 5,10-Methylenetetrahydromethanopterin. L-Serine + 5,6,7,8-Tetrahydromethanopterin <=> 5,10-Methylenetetrahydromethanopterin + Glycine + H2O (R09099, EC 2.1.2.1). Catalysed by glycine hydroxymethyltransferase: HFP57_04985.
* 2-Phospho-D-glycerate <=> 3-Phospho-D-glycerate (R01518, EC 5.4.2.11). Catalysed by 2,3-bisphosphoglycerate-dependent phosphoglycerate mutase: gpmA (HFP57_10970).
* alpha-D-Glucose 6-phosphate <=> beta-D-Fructose 6-phosphate (R02740, EC 5.3.1.9). Catalysed by glucose-6-phosphate isomerase: pgi.
* Homogentisate <=> 4-Maleylacetoacetate. Homogentisate + Oxygen <=> 4-Maleylacetoacetate (R02519, EC 1.13.11.5). Catalysed by homogentisate 1,2-dioxygenase: HFP57_14670.
* 4-Maleylacetoacetate <=> 4-Fumarylacetoacetate (R03181, EC 5.2.1.2). Catalysed by maleylacetoacetate isomerase: maiA (HFP57_01980), maiA (HFP57_10660).
* 2,5-Dihydroxybenzoate <=> Maleylpyruvate. 2,5-Dihydroxybenzoate + Oxygen <=> Maleylpyruvate (R02656, EC 1.13.11.4). Catalysed by gentisate 1,2-dioxygenase: HFP57_01955.
* 3-Fumarylpyruvate <=> Fumarate + Pyruvate. 3-Fumarylpyruvate + H2O <=> Fumarate + Pyruvate (R01085, EC 3.7.1.20). Catalysed by fumarylpyruvate hydrolase: HFP57_01975.
* Formate <=> CO2. Formate + NAD+ <=> H+ + CO2 + NADH (R00519, EC 1.17.1.9). Catalysed by formate dehydrogenase major subunit: fdhF (HFP57_16565).
* S-(Hydroxymethyl)glutathione <=> S-Formylglutathione. S-(Hydroxymethyl)glutathione + NAD+ <=> S-Formylglutathione + NADH + H+ (R06983, EC 1.1.1.284). Catalysed by S-(hydroxymethyl)glutathione dehydrogenase / alcohol dehydrogenase: HFP57_07825, HFP57_08565, HFP57_17390.
* S-Formylglutathione <=> Formate. S-Formylglutathione + H2O <=> Formate + Glutathione (R00527, EC 3.1.2.12). Catalysed by S-formylglutathione hydrolase: fghA (HFP57_16895).
* L-Aspartate 4-semialdehyde <=> (2S,4S)-4-Hydroxy-2,3,4,5-tetrahydrodipicolinate. L-Aspartate 4-semialdehyde + Pyruvate <=> (2S,4S)-4-Hydroxy-2,3,4,5-tetrahydrodipicolinate + H2O (R10147, EC 4.3.3.7). Catalysed by 4-hydroxy-tetrahydrodipicolinate synthase: HFP57_03225.
* 5-Hydroxyectoine <=> (2S,3S)-2-Acetamido-3-hydroxy-4-aminobutyrate. 5-Hydroxyectoine + H2O <=> (2S,3S)-2-Acetamido-3-hydroxy-4-aminobutyrate (R13638, EC 3.5.4.44). Catalysed by ectoine hydrolase: HFP57_02005.
* (2S,3S)-2-Acetamido-3-hydroxy-4-aminobutyrate <=> 4-Amino-L-allothreonine. (2S,3S)-2-Acetamido-3-hydroxy-4-aminobutyrate + H2O <=> 4-Amino-L-allothreonine + Acetate (R13639, EC 3.5.1.125). Catalysed by N2-acetyl-L-2,4-diaminobutanoate deacetylase: HFP57_02015.
* Pimeloyl-CoA <=> 6-Carboxyhex-2-enoyl-CoA. Pimeloyl-CoA + NAD+ <=> 6-Carboxyhex-2-enoyl-CoA + NADH + H+ (R05311, EC 1.3.1.62). Catalysed by pimeloyl-CoA dehydrogenase large subunit: HFP57_06795; pimeloyl-CoA dehydrogenase small subunit: HFP57_06790.
* 3-Hydroxypimeloyl-CoA <=> 3-Oxopimeloyl-CoA. 3-Hydroxypimeloyl-CoA + NAD+ <=> 3-Oxopimeloyl-CoA + NADH + H+ (R05305, EC 1.1.1.35). Catalysed by 3-hydroxyacyl-CoA dehydrogenase: HFP57_14650.
* 3-Oxopimeloyl-CoA <=> Glutaryl-CoA. 3-Oxopimeloyl-CoA + CoA <=> Glutaryl-CoA + Acetyl-CoA (R05586, EC 2.3.1.16). Catalysed by acetyl-CoA acyltransferase: HFP57_00840, HFP57_10635, HFP57_17700.
* Ammonia <=> L-Glutamine. ATP + L-Glutamate + Ammonia <=> ADP + Orthophosphate + L-Glutamine (R00253, EC 6.3.1.2). Catalysed by glutamine synthetase: glnA (HFP57_17810).
* Acrylic acid <=> Propenoyl-CoA. Acetyl-CoA + Acrylic acid <=> Acetate + Propenoyl-CoA (R05509, EC 2.8.3.12). Catalysed by glutaconate CoA-transferase, subunit A: HFP57_16390; glutaconate CoA-transferase, subunit B: HFP57_16365.
* Acrylic acid <=> Acrylamide. Acrylic acid + Ammonia <=> Acrylamide + H2O (R05551, EC 3.5.1.4). Catalysed by amidase: HFP57_14655.
* 3'-Phosphoadenylyl sulfate <=> Adenylyl sulfate. 3'-Phosphoadenylyl sulfate + H2O <=> Adenylyl sulfate + Orthophosphate (R00508, EC 3.1.3.7). Catalysed by 3'(2'), 5'-bisphosphate nucleotidase: cysQ (HFP57_05770).
* O-Succinyl-L-homoserine + Hydrogen sulfide <=> L-Homocysteine + Succinate (R01288, EC 2.5.1.48, 2.5.1.-). Catalysed by cystathionine gamma-synthase: HFP57_01930; O-succinylhomoserine sulfhydrylase: HFP57_05590.
* Hydrogen sulfide <=> Polysulfide. n Hydrogen sulfide + n Quinone <=> Polysulfide + n Hydroquinone (R10152, EC 1.8.5.4). Catalysed by sulfide:quinone oxidoreductase: HFP57_07060.
* 3-Oxoadipate <=> 2-Maleylacetate. 3-Oxoadipate + NAD+ <=> 2-Maleylacetate + NADH + H+ (R02988, EC 1.3.1.32). Catalysed by maleylacetate reductase: HFP57_08555, HFP57_16230, HFP57_16480.
* 3-Oxoadipate <=> 2-Maleylacetate. 3-Oxoadipate + NADP+ <=> 2-Maleylacetate + NADPH + H+ (R02989, EC 1.3.1.32). Catalysed by maleylacetate reductase: HFP57_08555, HFP57_16230, HFP57_16480.
* 3-Oxoadipate <=> 3-Oxoadipyl-CoA. Succinyl-CoA + 3-Oxoadipate <=> Succinate + 3-Oxoadipyl-CoA (R02990, EC 2.8.3.6). Catalysed by 3-oxoadipate CoA-transferase, alpha subunit: HFP57_07735; 3-oxoadipate CoA-transferase, beta subunit: HFP57_07740.
* Methanethiol <=> Dimethyl sulfide. S-Adenosyl-L-methionine + Methanethiol <=> S-Adenosyl-L-homocysteine + Dimethyl sulfide (R11546, EC 2.1.1.334). Catalysed by methanethiol S-methyltransferase: HFP57_08745.
* Thiosulfate <=> Sulfite. Thiosulfate + Cyanide ion <=> Sulfite + Thiocyanate (R01931, EC 2.8.1.1). Catalysed by thiosulfate/3-mercaptopyruvate sulfurtransferase: sseA (HFP57_17100).
* Parapyruvate <=> Pyruvate. Parapyruvate <=> 2 Pyruvate (R00008, EC 4.1.3.17). Catalysed by 4-hydroxy-4-methyl-2-oxoglutarate aldolase: HFP57_16120.
* D-Glucose 1-phosphate <=> UDP-glucose. UTP + D-Glucose 1-phosphate <=> Diphosphate + UDP-glucose (R00289, EC 2.7.7.9). Catalysed by UTP--glucose-1-phosphate uridylyltransferase: galU (HFP57_11290).
* UDP-glucose <=> UDP-glucuronate. UDP-glucose + H2O + 2 NAD+ <=> UDP-glucuronate + 2 NADH + 2 H+ (R00286, EC 1.1.1.22). Catalysed by UDPglucose 6-dehydrogenase: HFP57_00575.
* 4-Carboxy-4-hydroxy-2-oxoadipate <=> Pyruvate + Oxaloacetate. 4-Carboxy-4-hydroxy-2-oxoadipate <=> Oxaloacetate + Pyruvate (R00350, EC 4.1.3.17). Catalysed by 4-hydroxy-4-methyl-2-oxoglutarate aldolase: HFP57_16120.
* O-Phospho-L-serine <=> L-Serine. O-Phospho-L-serine + H2O <=> L-Serine + Orthophosphate (R00582, EC 3.1.3.3). Catalysed by phosphoserine phosphatase: serB (HFP57_01605).
* Ethanol <=> Acetaldehyde. Ethanol + NAD+ <=> Acetaldehyde + NADH + H+ (R00754, EC 1.1.1.1). Catalysed by S-(hydroxymethyl)glutathione dehydrogenase / alcohol dehydrogenase: HFP57_07825, HFP57_08565, HFP57_17390; alcohol dehydrogenase, propanol-preferring: HFP57_06995; alcohol / (R,R)-butanediol / aldehyde dehydrogenase: HFP57_07020.
* D-Fructose 1-phosphate <=> Glycerone phosphate. D-Fructose 1-phosphate <=> Glycerone phosphate + D-Glyceraldehyde (R02568, EC 4.1.2.13). Catalysed by fructose-bisphosphate aldolase, class I: HFP57_04680.
* alpha-D-Glucose <=> beta-D-Glucose (R01602, EC 5.1.3.3). Catalysed by aldose 1-epimerase: HFP57_06705.
* D-Glucono-1,5-lactone <=> D-Gluconic acid. D-Glucono-1,5-lactone + H2O <=> D-Gluconic acid (R01519, EC 3.1.1.17). Catalysed by gluconolactonase: HFP57_16635.
* beta-D-Glucose <=> beta-D-Glucose 6-phosphate. ATP + beta-D-Glucose <=> ADP + beta-D-Glucose 6-phosphate (R01600, EC 2.7.1.2). Catalysed by glucokinase: glk (HFP57_10300).
* alpha-D-Glucose <=> alpha-D-Glucose 6-phosphate. ATP + alpha-D-Glucose <=> ADP + alpha-D-Glucose 6-phosphate (R01786, EC 2.7.1.2). Catalysed by glucokinase: glk.
* Butanal <=> Butanoyl-CoA. Butanal + CoA + NAD+ <=> Butanoyl-CoA + NADH + H+ (R01172, EC 1.2.1.10). Catalysed by acetaldehyde dehydrogenase: HFP57_16670.
* Butanoyl-CoA <=> Crotonoyl-CoA. Butanoyl-CoA + FAD <=> FADH2 + Crotonoyl-CoA (R01175, EC 1.3.8.1). Catalysed by butyryl-CoA dehydrogenase: HFP57_14405.
* Benzoyl phosphate <=> Benzoate. Benzoyl phosphate + H2O <=> Benzoate + Orthophosphate (R01421, EC 3.6.1.7). Catalysed by acylphosphatase: HFP57_03505.
* Delta4-Dafachronic acid <=> (25S)-3-Oxocholest-4-en-26-oyl-CoA. ATP + Delta4-Dafachronic acid + CoA <=> AMP + Diphosphate + (25S)-3-Oxocholest-4-en-26-oyl-CoA (R10770, EC 6.2.1.42). Catalysed by 3-oxocholest-4-en-26-oate---CoA ligase: HFP57_10510.
* (25R)-3-Oxocholest-4-en-26-oate <=> (25R)-3-Oxocholest-4-en-26-oyl-CoA. (25R)-3-Oxocholest-4-en-26-oate + ATP + CoA <=> (25R)-3-Oxocholest-4-en-26-oyl-CoA + AMP + Diphosphate (R13461, EC 6.2.1.42). Catalysed by 3-oxocholest-4-en-26-oate---CoA ligase: HFP57_10510.
* Pyridoxine <=> Pyridoxal. Pyridoxine + NADP+ <=> Pyridoxal + NADPH + H+ (R01708, EC 1.1.1.65). Catalysed by pyridoxine 4-dehydrogenase: HFP57_00325.
* Pyridoxamine <=> Pyridoxal. Pyridoxamine + H2O + Oxygen <=> Pyridoxal + Ammonia + Hydrogen peroxide (R01710, EC 1.4.3.5). Catalysed by pyridoxamine 5'-phosphate oxidase: pdxH (HFP57_08175).
* Pyridoxine <=> Pyridoxal. Pyridoxine + Oxygen <=> Pyridoxal + Hydrogen peroxide (R01711, EC 1.4.3.5). Catalysed by pyridoxamine 5'-phosphate oxidase: pdxH.
* L-Homoserine <=> O-Phospho-L-homoserine. ATP + L-Homoserine <=> ADP + O-Phospho-L-homoserine (R01771, EC 2.7.1.39). Catalysed by homoserine kinase type II: thrB (HFP57_05330).
* O-Phospho-L-homoserine <=> L-Threonine. O-Phospho-L-homoserine + H2O <=> L-Threonine + Orthophosphate (R01466, EC 4.2.3.1). Catalysed by threonine synthase: HFP57_00020, HFP57_09575.
* L-Threonine <=> Glycine. L-Threonine <=> Glycine + Acetaldehyde (R00751, EC 4.1.2.48). Catalysed by threonine aldolase: HFP57_13780.
* L-Homoserine <=> L-Aspartate 4-semialdehyde. L-Homoserine + NAD+ <=> L-Aspartate 4-semialdehyde + NADH + H+ (R01773, EC 1.1.1.3). Catalysed by homoserine dehydrogenase: HFP57_08330.
* L-Homoserine <=> L-Aspartate 4-semialdehyde. L-Homoserine + NADP+ <=> L-Aspartate 4-semialdehyde + NADPH + H+ (R01775, EC 1.1.1.3). Catalysed by homoserine dehydrogenase: HFP57_08330.
* L-Homoserine <=> O-Succinyl-L-homoserine. Succinyl-CoA + L-Homoserine <=> CoA + O-Succinyl-L-homoserine (R01777, EC 2.3.1.46). Catalysed by homoserine O-acetyltransferase/O-succinyltransferase: HFP57_11655.
* epsilon-Caprolactone <=> 6-Hydroxyhexanoic acid. epsilon-Caprolactone + H2O <=> 6-Hydroxyhexanoic acid (R03751, EC 3.1.1.17). Catalysed by gluconolactonase: HFP57_16635.
* N-Succinyl-LL-2,6-diaminoheptanedioate <=> LL-2,6-Diaminoheptanedioate. N-Succinyl-LL-2,6-diaminoheptanedioate + H2O <=> Succinate + LL-2,6-Diaminoheptanedioate (R02734, EC 3.5.1.18). Catalysed by succinyl-diaminopimelate desuccinylase: dapE (HFP57_04845).
* LL-2,6-Diaminoheptanedioate <=> meso-2,6-Diaminoheptanedioate (R02735, EC 5.1.1.7). Catalysed by diaminopimelate epimerase: HFP57_04090.
* meso-2,6-Diaminoheptanedioate <=> L-Lysine. meso-2,6-Diaminoheptanedioate <=> L-Lysine + CO2 (R00451, EC 4.1.1.20). Catalysed by diaminopimelate decarboxylase: HFP57_02960, lysA (HFP57_11295).
* 2-Carboxy-2,5-dihydro-5-oxofuran-2-acetate <=> 2-Oxo-2,3-dihydrofuran-5-acetate. 2-Carboxy-2,5-dihydro-5-oxofuran-2-acetate <=> 2-Oxo-2,3-dihydrofuran-5-acetate + CO2 (R03470, EC 4.1.1.44). Catalysed by 4-carboxymuconolactone decarboxylase: HFP57_16150.
* D-Allose 6-phosphate <=> D-Allulose 6-phosphate (R09030, EC 5.3.1.6). Catalysed by ribose 5-phosphate isomerase B: rpiB.
* 3-Hydroxy-3-(4-methylpent-3-en-1-yl)glutaryl-CoA <=> 7-Methyl-3-oxo-6-octenoyl-CoA. 3-Hydroxy-3-(4-methylpent-3-en-1-yl)glutaryl-CoA <=> 7-Methyl-3-oxo-6-octenoyl-CoA + Acetate (R08090, EC 4.1.3.4). Catalysed by hydroxymethylglutaryl-CoA lyase: HFP57_10355, HFP57_14150.
* 7-Methyl-3-oxo-6-octenoyl-CoA <=> 5-Methylhex-4-enoyl-CoA + Acetyl-CoA. 7-Methyl-3-oxo-6-octenoyl-CoA + CoA <=> 5-Methylhex-4-enoyl-CoA + Acetyl-CoA (R08091, EC 2.3.1.16). Catalysed by acetyl-CoA acyltransferase: HFP57_00840, HFP57_10635, HFP57_17700.
* (2E)-5-Methylhexa-2,4-dienoyl-CoA <=> 3-Hydroxy-5-methylhex-4-enoyl-CoA. (2E)-5-Methylhexa-2,4-dienoyl-CoA + H2O <=> 3-Hydroxy-5-methylhex-4-enoyl-CoA (R08093, EC 4.2.1.17). Catalysed by enoyl-CoA hydratase: HFP57_05730.
* 5-Methyl-3-oxo-4-hexenoyl-CoA <=> 3-Methylcrotonyl-CoA. 5-Methyl-3-oxo-4-hexenoyl-CoA + CoA <=> 3-Methylcrotonyl-CoA + Acetyl-CoA (R08095, EC 2.3.1.16). Catalysed by acetyl-CoA acyltransferase: HFP57_00840, HFP57_10635, HFP57_17700.
* 2-Chloromaleylacetate <=> 2-Maleylacetate. 2-Chloromaleylacetate + NADH <=> 2-Maleylacetate + NAD+ + Cl- (R05355, EC 1.3.1.32). Catalysed by maleylacetate reductase: HFP57_08555, HFP57_16230, HFP57_16480.
* O-Phospho-L-serine <=> 3-Phosphonooxypyruvate. O-Phospho-L-serine + 2-Oxoglutarate <=> 3-Phosphonooxypyruvate + L-Glutamate (R04173, EC 2.6.1.52). Catalysed by phosphoserine aminotransferase: HFP57_08105.
* 2,3,4,5-Tetrahydrodipicolinate <=> (2S,4S)-4-Hydroxy-2,3,4,5-tetrahydrodipicolinate. 2,3,4,5-Tetrahydrodipicolinate + NAD+ + H2O <=> (2S,4S)-4-Hydroxy-2,3,4,5-tetrahydrodipicolinate + NADH + H+ (R04198, EC 1.17.1.8). Catalysed by 4-hydroxy-tetrahydrodipicolinate reductase: HFP57_07255.
* 2,3,4,5-Tetrahydrodipicolinate <=> (2S,4S)-4-Hydroxy-2,3,4,5-tetrahydrodipicolinate. 2,3,4,5-Tetrahydrodipicolinate + NADP+ + H2O <=> (2S,4S)-4-Hydroxy-2,3,4,5-tetrahydrodipicolinate + NADPH + H+ (R04199, EC 1.17.1.8). Catalysed by 4-hydroxy-tetrahydrodipicolinate reductase: HFP57_07255.
* 3-Chloro-cis,cis-muconate <=> Protoanemonin. 3-Chloro-cis,cis-muconate <=> Protoanemonin + Hydrochloric acid + CO2 (R05390, EC 5.5.1.1). Catalysed by muconate cycloisomerase: HFP57_08475, HFP57_16195.
* Protoanemonin <=> cis-Acetylacrylate. Protoanemonin + H2O <=> cis-Acetylacrylate (R05510, EC 3.1.1.45). Catalysed by carboxymethylenebutenolidase: HFP57_01945, HFP57_08550, HFP57_11850, HFP57_16225.
* 2-Bromomaleylacetate <=> 2-Maleylacetate. 2-Bromomaleylacetate + NADH + H+ <=> 2-Maleylacetate + NAD+ + Bromide (R07781, EC 1.3.1.32). Catalysed by maleylacetate reductase: HFP57_08555, HFP57_16230, HFP57_16480.
* 2,3,4,5-Tetrahydrodipicolinate <=> N-Succinyl-2-L-amino-6-oxoheptanedioate. Succinyl-CoA + 2,3,4,5-Tetrahydrodipicolinate + H2O <=> CoA + N-Succinyl-2-L-amino-6-oxoheptanedioate (R04365, EC 2.3.1.117). Catalysed by 2,3,4,5-tetrahydropyridine-2,6-dicarboxylate N-succinyltransferase: dapD (HFP57_11315).
* N-Succinyl-LL-2,6-diaminoheptanedioate <=> N-Succinyl-2-L-amino-6-oxoheptanedioate. N-Succinyl-LL-2,6-diaminoheptanedioate + 2-Oxoglutarate <=> N-Succinyl-2-L-amino-6-oxoheptanedioate + L-Glutamate (R04475, EC 2.6.1.17). Catalysed by acetylornithine/N-succinyldiaminopimelate aminotransferase: HFP57_05540; N-succinyldiaminopimelate aminotransferase: HFP57_16880.
* cis-4-Carboxymethylenebut-2-en-4-olide <=> 2-Maleylacetate. cis-4-Carboxymethylenebut-2-en-4-olide + H2O <=> 2-Maleylacetate (R03893, EC 3.1.1.45). Catalysed by carboxymethylenebutenolidase: HFP57_01945, HFP57_08550, HFP57_11850, HFP57_16225.
* 1,2-Dichloroethane <=> 2-Chloroethanol. 1,2-Dichloroethane + H2O <=> 2-Chloroethanol + Hydrochloric acid (R05284, EC 3.8.1.5). Catalysed by haloalkane dehalogenase: HFP57_07790, HFP57_16825.
* Chloroacetaldehyde <=> Chloroacetic acid. Chloroacetaldehyde + NAD+ + H2O <=> Chloroacetic acid + NADH + H+ (R05286, EC 1.2.1.3). Catalysed by aldehyde dehydrogenase (NAD+): HFP57_16005, HFP57_17805.
* 4-Methylmuconolactone <=> 3-Methyl-cis,cis-hexadienedioate (R05300, EC 5.5.1.1). Catalysed by muconate cycloisomerase: HFP57_08475, HFP57_16195.
* trans-1,3-Dichloropropene <=> trans-3-Chloro-2-propene-1-ol. trans-1,3-Dichloropropene + H2O <=> trans-3-Chloro-2-propene-1-ol + Hydrochloric acid (R05367, EC 3.8.1.5). Catalysed by haloalkane dehalogenase: HFP57_07790, HFP57_16825.
* trans-3-Chloro-2-propene-1-ol <=> trans-3-Chloroallyl aldehyde. trans-3-Chloro-2-propene-1-ol + NAD+ <=> trans-3-Chloroallyl aldehyde + NADH + H+ (R05233, EC 1.1.1.1). Catalysed by S-(hydroxymethyl)glutathione dehydrogenase / alcohol dehydrogenase: HFP57_07825, HFP57_08565, HFP57_17390; alcohol dehydrogenase, propanol-preferring: HFP57_06995.
* trans-3-Chloroallyl aldehyde <=> trans-3-Chloroacrylic acid. trans-3-Chloroallyl aldehyde + H2O <=> trans-3-Chloroacrylic acid + 2 H+ (R05237, EC 1.2.1.3). Catalysed by aldehyde dehydrogenase (NAD+): HFP57_16005, HFP57_17805.
* cis-1,3-Dichloropropene <=> cis-3-Chloro-2-propene-1-ol. cis-1,3-Dichloropropene + H2O <=> cis-3-Chloro-2-propene-1-ol + Hydrochloric acid (R05368, EC 3.8.1.5). Catalysed by haloalkane dehalogenase: HFP57_07790, HFP57_16825.
* cis-3-Chloro-2-propene-1-ol <=> cis-3-Chloroallyl aldehyde. cis-3-Chloro-2-propene-1-ol + NAD+ <=> cis-3-Chloroallyl aldehyde + NADH + H+ (R05234, EC 1.1.1.1). Catalysed by S-(hydroxymethyl)glutathione dehydrogenase / alcohol dehydrogenase: HFP57_07825, HFP57_08565, HFP57_17390; alcohol dehydrogenase, propanol-preferring: HFP57_06995.
* cis-3-Chloroallyl aldehyde <=> cis-3-Chloroacrylic acid. cis-3-Chloroallyl aldehyde + H2O <=> cis-3-Chloroacrylic acid + 2 H+ (R05238, EC 1.2.1.3). Catalysed by aldehyde dehydrogenase (NAD+): HFP57_16005, HFP57_17805.
* 1,3,4,6-Tetrachloro-1,4-cyclohexadiene <=> 2,4,5-Trichloro-2,5-cyclohexadiene-1-ol. 1,3,4,6-Tetrachloro-1,4-cyclohexadiene + H2O <=> 2,4,5-Trichloro-2,5-cyclohexadiene-1-ol + Hydrochloric acid (R05369, EC 3.8.1.5). Catalysed by haloalkane dehalogenase: HFP57_07790, HFP57_16825.
* 2,4,5-Trichloro-2,5-cyclohexadiene-1-ol <=> 2,5-Dichloro-2,5-cyclohexadiene-1,4-diol. 2,4,5-Trichloro-2,5-cyclohexadiene-1-ol + H2O <=> 2,5-Dichloro-2,5-cyclohexadiene-1,4-diol + Hydrochloric acid (R05370, EC 3.8.1.5). Catalysed by haloalkane dehalogenase: HFP57_07790, HFP57_16825.
* 2,4-Dichlorophenoxyacetate <=> 2,4-Dichlorophenol. 2,4-Dichlorophenoxyacetate + 2-Oxoglutarate + Oxygen <=> 2,4-Dichlorophenol + Glyoxylate + Succinate + CO2 (R05419, EC 1.14.11.-). Catalysed by 2,4-dichlorophenoxyacetate dioxygenase: HFP57_16175.
* 3,5-Dichlorocatechol <=> 2,4-Dichloro-cis,cis-muconate. 3,5-Dichlorocatechol + Oxygen <=> 2,4-Dichloro-cis,cis-muconate (R05407, EC 1.13.11.-). Catalysed by chlorocatechol 1,2-dioxygenase: HFP57_08545, HFP57_16220.
* Benzoylacetyl-CoA <=> Benzoyl-CoA. Benzoylacetyl-CoA + CoA <=> Benzoyl-CoA + Acetyl-CoA (R05506, EC 2.3.1.16). Catalysed by acetyl-CoA acyltransferase: HFP57_00840, HFP57_10635, HFP57_17700.
* 3-(2,3-Dihydroxyphenyl)propanoate <=> 2-Hydroxy-6-oxonona-2,4-diene-1,9-dioate. 3-(2,3-Dihydroxyphenyl)propanoate + Oxygen <=> 2-Hydroxy-6-oxonona-2,4-diene-1,9-dioate (R04376, EC 1.13.11.16). Catalysed by 2,3-dihydroxyphenylpropionate 1,2-dioxygenase: HFP57_16625.
* Phenylpropanoate <=> cis-3-(Carboxy-ethyl)-3,5-cyclo-hexadiene-1,2-diol. Phenylpropanoate + Oxygen + NADH + H+ <=> cis-3-(Carboxy-ethyl)-3,5-cyclo-hexadiene-1,2-diol + NAD+ (R06782, EC 1.14.12.19). Catalysed by 3-phenylpropionate/trans-cinnamate dioxygenase ferredoxin reductase component: HFP57_08455, HFP57_10600; 3-phenylpropionate/trans-cinnamate dioxygenase ferredoxin component: HFP57_10440.
* 4-Chlorophenoxyacetate <=> 4-Chlorophenol. 4-Chlorophenoxyacetate + 2-Oxoglutarate + Oxygen <=> 4-Chlorophenol + Glyoxylate + Succinate + CO2 (R05493, EC 1.14.11.-). Catalysed by 2,4-dichlorophenoxyacetate dioxygenase: HFP57_16175.
* 4-Chlorocatechol <=> 3-Chloro-cis,cis-muconate. 4-Chlorocatechol + Oxygen <=> 3-Chloro-cis,cis-muconate (R04258, EC 1.13.11.1). Catalysed by catechol 1,2-dioxygenase: HFP57_08470.
* cis-2-Chloro-4-carboxymethylenebut-2-en-1,4-olide <=> 2-Chloromaleylacetate. cis-2-Chloro-4-carboxymethylenebut-2-en-1,4-olide + H2O <=> 2-Chloromaleylacetate (R05511, EC 3.1.1.45). Catalysed by carboxymethylenebutenolidase: HFP57_01945, HFP57_08550, HFP57_11850, HFP57_16225.
* 3-Chlorocatechol <=> 2-Chloro-cis,cis-muconate. 3-Chlorocatechol + Oxygen <=> 2-Chloro-cis,cis-muconate (R06839, EC 1.13.11.-). Catalysed by chlorocatechol 1,2-dioxygenase: HFP57_08545, HFP57_16220.
* trans-4-Carboxymethylenebut-2-en-4-olide <=> 2-Maleylacetate. trans-4-Carboxymethylenebut-2-en-4-olide + H2O <=> 2-Maleylacetate (R06838, EC 3.1.1.45). Catalysed by carboxymethylenebutenolidase: HFP57_01945, HFP57_08550, HFP57_11850, HFP57_16225.
* Ferulate <=> Feruloyl-CoA. Ferulate + CoA + ATP <=> Feruloyl-CoA + Products of ATP breakdown (R05744, EC 6.2.1.34). Catalysed by trans-feruloyl-CoA synthase: HFP57_02470.
* N-Cyclohexylformamide <=> Cyclohexyl isocyanide. N-Cyclohexylformamide <=> Cyclohexyl isocyanide + H2O (R05771, EC 4.2.1.103). Catalysed by cyclohexyl-isocyanide hydratase: HFP57_17800.
* Limonene-1,2-epoxide <=> Limonene-1,2-diol. Limonene-1,2-epoxide + H2O <=> Limonene-1,2-diol (R05784, EC 3.3.2.8). Catalysed by limonene-1,2-epoxide hydrolase: HFP57_02430, HFP57_02460, HFP57_12835.
* 3,4,6-Trichlorocatechol <=> 2,3,5-Trichloro-cis,cis-muconate. 3,4,6-Trichlorocatechol + Oxygen <=> 2,3,5-Trichloro-cis,cis-muconate (R06833, EC 1.13.11.-). Catalysed by chlorocatechol 1,2-dioxygenase: HFP57_08545, HFP57_16220.
* 2,5-Dichloro-carboxymethylenebut-2-en-4-olide <=> 2,5-Dichloro-4-oxohex-2-enedioate. 2,5-Dichloro-carboxymethylenebut-2-en-4-olide + H2O <=> 2,5-Dichloro-4-oxohex-2-enedioate (R06835, EC 3.1.1.45). Catalysed by carboxymethylenebutenolidase: HFP57_01945, HFP57_08550, HFP57_11850, HFP57_16225.
* 2,5-Dichloro-4-oxohex-2-enedioate <=> 2-Chloro-3-oxoadipate. 2,5-Dichloro-4-oxohex-2-enedioate + 2 NADH + 2 H+ <=> 2-Chloro-3-oxoadipate + Hydrochloric acid + 2 NAD+ (R06848, EC 1.3.1.32). Catalysed by maleylacetate reductase: HFP57_08555, HFP57_16230, HFP57_16480.
* 3,6-Dichlorocatechol <=> 2,5-Dichloro-cis,cis-muconate. 3,6-Dichlorocatechol + Oxygen <=> 2,5-Dichloro-cis,cis-muconate (R05409, EC 1.13.11.-). Catalysed by chlorocatechol 1,2-dioxygenase: HFP57_08545, HFP57_16220.
* 4'-Hydroxyacetophenone <=> 4-Hydroxyphenyl acetate. 4'-Hydroxyacetophenone + NADPH + H+ + Oxygen <=> 4-Hydroxyphenyl acetate + NADP+ + H2O (R06892, EC 1.14.13.84). Catalysed by 4-hydroxyacetophenone monooxygenase: HFP57_16470.
* 1-Hydroxymethylnaphthalene <=> 1-Naphthaldehyde. 1-Hydroxymethylnaphthalene + NAD+ <=> 1-Naphthaldehyde + NADH + H+ (R06917, EC 1.1.1.1). Catalysed by S-(hydroxymethyl)glutathione dehydrogenase / alcohol dehydrogenase: HFP57_07825, HFP57_08565, HFP57_17390; alcohol dehydrogenase, propanol-preferring: HFP57_06995.
* (2-Naphthyl)methanol <=> 2-Naphthaldehyde. (2-Naphthyl)methanol + NAD+ <=> 2-Naphthaldehyde + NADH + H+ (R06927, EC 1.1.1.1). Catalysed by S-(hydroxymethyl)glutathione dehydrogenase / alcohol dehydrogenase: HFP57_07825, HFP57_08565, HFP57_17390; alcohol dehydrogenase, propanol-preferring: HFP57_06995.
* 2-Phenylacetamide <=> Phenylacetic acid. 2-Phenylacetamide + H2O <=> Phenylacetic acid + Ammonia (R02540, EC 3.5.1.4). Catalysed by amidase: HFP57_14655.
* Phenylacetonitrile <=> Phenylacetic acid. Phenylacetonitrile + 2 H2O <=> Phenylacetic acid + Ammonia (R07855, EC 3.5.5.1). Catalysed by nitrilase: HFP57_04325.
* beta-1,2,3,4,5,6-Hexachlorocyclohexane <=> beta-2,3,4,5,6-Pentachlorocyclohexanol. beta-1,2,3,4,5,6-Hexachlorocyclohexane + H2O <=> beta-2,3,4,5,6-Pentachlorocyclohexanol + Hydrochloric acid (R07669, EC 3.8.1.5). Catalysed by haloalkane dehalogenase: HFP57_07790, HFP57_16825.
* beta-2,3,4,5,6-Pentachlorocyclohexanol <=> beta-2,3,5,6-Tetrachloro-1,4-cyclohexanediol. beta-2,3,4,5,6-Pentachlorocyclohexanol + H2O <=> beta-2,3,5,6-Tetrachloro-1,4-cyclohexanediol + Hydrochloric acid (R07670, EC 3.8.1.5). Catalysed by haloalkane dehalogenase: HFP57_07790, HFP57_16825.
* Thiobenzamide <=> Thiobenzamide S-oxide. Thiobenzamide + Oxygen + NADPH + H+ <=> Thiobenzamide S-oxide + NADP+ + H2O (R07836, EC 1.14.13.-). Catalysed by monooxygenase: HFP57_00785.
* Thiobenzamide S-oxide <=> Thiobenzamide S,S-dioxide. Thiobenzamide S-oxide + NADPH + H+ + Oxygen <=> Thiobenzamide S,S-dioxide + NADP+ + H2O (R07837, EC 1.14.13.-). Catalysed by monooxygenase: HFP57_00785.
* Benzonitrile <=> Benzoate. Benzonitrile + 2 H2O <=> Benzoate + Ammonia (R05591, EC 3.5.5.1). Catalysed by nitrilase: HFP57_04325.
* Benzamide <=> Benzoate. Benzamide + H2O <=> Benzoate + Ammonia (R05590, EC 3.5.1.4). Catalysed by amidase: HFP57_14655.
* Trinitrotoluene <=> 4-Hydroxylamino-2,6-dinitrotoluene. Trinitrotoluene + 2 NADPH + 2 H+ <=> 4-Hydroxylamino-2,6-dinitrotoluene + 2 NADP+ + H2O (R08014, EC 1.-.-.-). Catalysed by N-ethylmaleimide reductase: HFP57_11535, HFP57_16645.
* Trinitrotoluene <=> 4-Hydroxylamino-2,6-dinitrotoluene. Trinitrotoluene + 2 NADH + 2 H+ <=> 4-Hydroxylamino-2,6-dinitrotoluene + 2 NAD+ + H2O (R08017, EC 1.-.-.-). Catalysed by N-ethylmaleimide reductase: HFP57_11535, HFP57_16645.
* Trinitrotoluene <=> 2-Hydroxylamino-4,6-dinitrotoluene. Trinitrotoluene + 2 NADH + 2 H+ <=> 2-Hydroxylamino-4,6-dinitrotoluene + 2 NAD+ + H2O (R08042, EC 1.-.-.-). Catalysed by N-ethylmaleimide reductase: HFP57_11535, HFP57_16645.
* 3-Fluorocatechol <=> 2-Fluoro-cis,cis-muconate. 3-Fluorocatechol + Oxygen <=> 2-Fluoro-cis,cis-muconate (R08114, EC 1.13.11.1). Catalysed by catechol 1,2-dioxygenase: HFP57_08470.
* 5-Fluoromuconolactone <=> 2-Maleylacetate. 5-Fluoromuconolactone + H2O <=> 2-Maleylacetate + Hydrofluoric acid (R08120, EC 3.1.1.45). Catalysed by carboxymethylenebutenolidase: HFP57_01945, HFP57_08550, HFP57_11850, HFP57_16225.
* 4-Fluorocatechol <=> 3-Fluoro-cis,cis-muconate. 4-Fluorocatechol + Oxygen <=> 3-Fluoro-cis,cis-muconate (R08115, EC 1.13.11.1). Catalysed by catechol 1,2-dioxygenase: HFP57_08470.
* 3-Fluoro-cis,cis-muconate <=> 4-Fluoromuconolactone (R08116, EC 5.5.1.1). Catalysed by muconate cycloisomerase: HFP57_08475, HFP57_16195.
* 4-Fluoromuconolactone <=> 2-Maleylacetate. 4-Fluoromuconolactone + H2O <=> 2-Maleylacetate + Hydrofluoric acid (R08121, EC 3.1.1.45). Catalysed by carboxymethylenebutenolidase: HFP57_01945, HFP57_08550, HFP57_11850, HFP57_16225.
* Tetrachlorocatechol <=> Tetrachloro-cis,cis-muconate. Tetrachlorocatechol + Oxygen <=> Tetrachloro-cis,cis-muconate (R09134, EC 1.13.11.1). Catalysed by catechol 1,2-dioxygenase: HFP57_08470.
* 2,3,5-Trichlorodienelactone <=> 2,3,5-Trichloromaleylacetate. 2,3,5-Trichlorodienelactone + H2O <=> 2,3,5-Trichloromaleylacetate (R09136, EC 3.1.1.45). Catalysed by carboxymethylenebutenolidase: HFP57_01945, HFP57_08550, HFP57_11850, HFP57_16225.
* 2,3,5-Trichloromaleylacetate <=> 2,4-Dichloro-3-oxoadipate. 2,3,5-Trichloromaleylacetate + 2 NADH + 2 H+ <=> 2,4-Dichloro-3-oxoadipate + 2 NAD+ + Hydrochloric acid (R09137, EC 1.3.1.32). Catalysed by maleylacetate reductase: HFP57_08555, HFP57_16230, HFP57_16480.
* 2,3,5-Trichloromaleylacetate <=> 2,4-Dichloro-3-oxoadipate. 2,3,5-Trichloromaleylacetate + 2 NADPH + 2 H+ <=> 2,4-Dichloro-3-oxoadipate + 2 NADP+ + Hydrochloric acid (R09138, EC 1.3.1.32). Catalysed by maleylacetate reductase: HFP57_08555, HFP57_16230, HFP57_16480.
* 3-Chloro-2-methyldienelactone <=> 3-Chloro-2-methylmaleylacetate. 3-Chloro-2-methyldienelactone + H2O <=> 3-Chloro-2-methylmaleylacetate (R09220, EC 3.1.1.45). Catalysed by carboxymethylenebutenolidase: HFP57_01945, HFP57_08550, HFP57_11850, HFP57_16225.
* 2-Chloro-5-methyl-cis-dienelactone <=> 2-Chloro-5-methylmaleylacetate. 2-Chloro-5-methyl-cis-dienelactone + H2O <=> 2-Chloro-5-methylmaleylacetate (R09222, EC 3.1.1.45). Catalysed by carboxymethylenebutenolidase: HFP57_01945, HFP57_08550, HFP57_11850, HFP57_16225.
* 2-Chloro-5-methylmaleylacetate <=> 5-Methylmaleylacetate. 2-Chloro-5-methylmaleylacetate + NADH + H+ <=> 5-Methylmaleylacetate + NAD+ + Hydrochloric acid (R09223, EC 1.3.1.32). Catalysed by maleylacetate reductase: HFP57_08555, HFP57_16230, HFP57_16480.
* 5-Methylmaleylacetate <=> 2-Methyl-3-oxoadipate. 5-Methylmaleylacetate + NADH + H+ <=> 2-Methyl-3-oxoadipate + NAD+ (R09224, EC 1.3.1.32). Catalysed by maleylacetate reductase: HFP57_08555, HFP57_16230, HFP57_16480.
* (4S)-Limonene-1,2-epoxide <=> (1R,2R,4S)-Limonene-1,2-diol. (4S)-Limonene-1,2-epoxide + H2O <=> (1R,2R,4S)-Limonene-1,2-diol (R09387, EC 3.3.2.8). Catalysed by limonene-1,2-epoxide hydrolase: HFP57_02430, HFP57_02460, HFP57_12835.
* 3,24-Dioxocholest-4-en-26-oyl-CoA <=> 3-Oxochol-4-en-24-oyl-CoA. 3,24-Dioxocholest-4-en-26-oyl-CoA + CoA <=> 3-Oxochol-4-en-24-oyl-CoA + Propanoyl-CoA (R13467, EC 2.3.1.16). Catalysed by acetyl-CoA acyltransferase: HFP57_00840, HFP57_10635, HFP57_17700.
* 3,22-Dioxochol-4-en-24-oyl-CoA <=> 3-Oxopregnene-20-carboxyl-CoA. 3,22-Dioxochol-4-en-24-oyl-CoA + CoA <=> 3-Oxopregnene-20-carboxyl-CoA + Acetyl-CoA (R13471, EC 2.3.1.16). Catalysed by acetyl-CoA acyltransferase: HFP57_00840, HFP57_10635, HFP57_17700.
* 3-[(3aS,4S,5R,7aS)-5-Hydroxy-7a-methyl-1-oxooctahydro-1H-inden-4-yl]-3-oxopropanoyl-CoA <=> (3aS,4S,5R,7aS)-5-Hydroxy-7a-methyl-1-oxooctahydro-1H-indene-4-carboxyl-CoA + Acetyl-CoA. 3-[(3aS,4S,5R,7aS)-5-Hydroxy-7a-methyl-1-oxooctahydro-1H-inden-4-yl]-3-oxopropanoyl-CoA + CoA <=> (3aS,4S,5R,7aS)-5-Hydroxy-7a-methyl-1-oxooctahydro-1H-indene-4-carboxyl-CoA + Acetyl-CoA (R13479, EC 2.3.1.16). Catalysed by acetyl-CoA acyltransferase: HFP57_00840, HFP57_10635, HFP57_17700.
* 9-Carboxy-6-methyl-3,7-dioxononanoyl-CoA <=> 7-Carboxy-4-methyl-5-oxoheptanoyl-CoA. 9-Carboxy-6-methyl-3,7-dioxononanoyl-CoA + CoA <=> 7-Carboxy-4-methyl-5-oxoheptanoyl-CoA + Acetyl-CoA (R13483, EC 2.3.1.16). Catalysed by acetyl-CoA acyltransferase: HFP57_00840, HFP57_10635, HFP57_17700.

## Other genes on the map
* HFP57_10605: CoA transferase [K01796; EC 5.1.99.4]
* HFP57_08570: ferredoxin [K04755]
* HFP57_09395: 2Fe-2S iron-sulfur cluster binding domain-containing protein [K04755]
* HFP57_16910: 2Fe-2S iron-sulfur cluster binding domain-containing protein [K04755]

## Modules complete in this genome
* Pentose phosphate pathway, non-oxidative phase, fructose-6P => ribose-5P (M00007)
* Catechol ortho-cleavage, catechol => 3-oxoadipate (M00568)
* Phosphate acetyltransferase-acetate kinase pathway, acetyl-CoA => acetate (M00579)
* CAM (Crassulacean acid metabolism), dark (M00168)
* CAM (Crassulacean acid metabolism), light (M00169)
